Path2Models BMID000000141190: Synthesis and degradation of ketone bodies
Organism: Methanococcus maripaludis (strain C7 / ATCC BAA-1331)
2 reactions and 2 genes.
The model assigns no subsystems; reactions are grouped by the KEGG pathway of their KEGG reaction, so a group may be only a fragment of its pathway. Arrows are two-way because the pipeline did not curate directions.

1. acetyl-CoA:acetoacetyl-CoA C-acetyltransferase (thioester-hydrolysing, carboxymethyl-forming), EC 2.3.3.10, 4.1.3.5
   H(+) + CoA + (3S)-3-hydroxy-3-methylglutaryl-CoA(5-) <-> acetoacetyl-CoA(4-) + H2O + acetyl-CoA(4-)  (intracellular)
   Genes: MmarC7_0458

2. Acetyl-CoA:acetyl-CoA C-acetyltransferase, EC 2.3.1.16, 2.3.1.9
   CoA + acetoacetyl-CoA(4-) <-> 2 acetyl-CoA(4-)  (intracellular)
   Genes: MmarC7_0459

Genes: MmarC7_0459, MmarC7_0458